One subsystem of EMBL GEMs Tamlana nanhaiensis FHC16, a genome-scale metabolic model of Tamlana nanhaiensis FHC16: 6 reactions and 4 genes.
The model file names no subsystems; reactions are grouped by the subsystem or pathway that their identifiers have in BiGG, VMH, KEGG or MetaCyc, so a group may be only a fragment of its pathway.

- CoA + H2O -> 2 H+ + Pantetheine 4'-phosphate + Adenosine 3',5'-bisphosphate in the cytosol. Acyl Carrier Protein Synthase (EC 3.6.1.-), encoded by WP_044626417.1.
- 2 S-Adenosyl-L-methionine + Coproporphyrinogen III + 2 NADPH + 2 Ferredoxin (oxidized form 4:2) -> 2 CO2 + 2 5'-Deoxyadenosine + 2 H+ + 2 L-Methionine + 2 NADP+ + Protoporphyrinogen IX + 2 Ferredoxin (reduced form 4:2) in the cytosol. Oxygen Independent coproporphyrinogen-III oxidase, encoded by WP_044627672.1.
- 4-Amino-5-hydroxymethyl-2-methylpyrimidine + CTP -> 4-Amino-2-methyl-5-phosphomethylpyrimidine + CDP + H+ in the cytosol. Hydroxymethylpyrimidine kinase (CTP), encoded by WP_044625767.1.
- 4-Amino-5-hydroxymethyl-2-methylpyrimidine + UTP -> 4-Amino-2-methyl-5-phosphomethylpyrimidine + H+ + UDP in the cytosol. Hydroxymethylpyrimidine kinase (UTP), encoded by WP_044625767.1.
- 4-Amino-5-hydroxymethyl-2-methylpyrimidine + GTP -> 4-Amino-2-methyl-5-phosphomethylpyrimidine + GDP + H+ in the cytosol. Hydroxymethylpyrimidine kinase (GTP), encoded by WP_044625767.1.
- D-4'-Phosphopantothenate + CTP + L-Cysteine -> N-((R)-4-Phosphopantothenoyl)-L-cysteine + CDP + H+ + Phosphate in the cytosol. Phosphopantothenate-cysteine ligase (EC 6.3.2.5), encoded by WP_044624953.1.

Subsystem: Vitamins and Cofactor Biosynthesis